One subsystem of AGORA2 Staphylococcus aureus M0978, a genome-scale metabolic model of Staphylococcus aureus M0978, version 2.01: 33 reactions and 33 genes.

1. 6-phospho-beta-glucosidase, EC 3.2.1.86
   H2O + Salicin 6-phosphate -> 2-(Hydroxymethyl)phenol + D-Glucose 6-phosphate  (cytosol)
   Genes: WUO_RS16700
   MetaNetX MNXR68225

2. alpha-D-Glucose 6-phosphate ketol-isomerase, EC 5.3.1.9
   D-Glucose 6-phosphate <-> beta-D-glucose 6-phosphate  (cytosol)
   Genes: WUO_RS06625
   MetaNetX MNXR69084

3. beta-D-Glucose 6-phosphate ketol-isomerase, EC 5.3.1.9
   beta-D-glucose 6-phosphate <-> D-Fructose 6-phosphate  (cytosol)
   Genes: WUO_RS06625
   MetaNetX MNXR82946

4. Phosphofructokinase, EC 2.7.1.11
   ATP + D-Fructose 6-phosphate -> ADP + D-Fructose 1,6-bisphosphate + H+  (cytosol)
   Genes: 1169257.3.1317_22.peg
   MetaNetX MNXR102507

5. Fructose-Bisphosphate Aldolase, EC 4.1.2.13
   D-Fructose 1,6-bisphosphate <-> Dihydroxyacetone phosphate + Glyceraldehyde 3-phosphate  (cytosol)
   Genes: 1169257.3.1725_5.peg or 1169257.3.2198_4.peg
   Rhea 14732; KEGG R01068; MetaNetX MNXR99459

6. Triose-Phosphate Isomerase, EC 5.3.1.1
   Dihydroxyacetone phosphate <-> Glyceraldehyde 3-phosphate  (cytosol)
   Genes: 1169257.3.301_45.peg
   KEGG R01015; MetaNetX MNXR104918

7. Glyceraldehyde-3-Phosphate Dehydrogenase, EC 1.2.1.12, 1.2.1.59
   Glyceraldehyde 3-phosphate + NAD+ + phosphate <-> 3-Phospho-D-glyceroyl phosphate + H+ + NADH  (cytosol)
   Rhea 10303; KEGG R01061; MetaNetX MNXR100040

8. Acylphosphatase, EC 3.6.1.7
   3-Phospho-D-glyceroyl phosphate + H2O -> 3-Phospho-D-glycerate + H+ + phosphate  (cytosol)
   Genes: WUO_RS08875
   KEGG R01515; MetaNetX MNXR95410

9. Phosphoglycerate Kinase, EC 2.7.2.3
   3-Phospho-D-glycerate + ATP <-> 3-Phospho-D-glyceroyl phosphate + ADP  (cytosol)
   Genes: 1169257.3.300_30.peg
   Rhea 14804; KEGG R01512; MetaNetX MNXR102538

10. D-Glyceraldehyde-3-phosphate:NADP+ oxidoreductase(phosphorylating), EC 1.2.1.13, 1.2.1.59
   Glyceraldehyde 3-phosphate + NADP+ + phosphate <-> 3-Phospho-D-glyceroyl phosphate + H+ + NADPH  (cytosol)
   Genes: 1169257.3.1306_15.peg or 1169257.3.1538_12.peg
   MetaNetX MNXR50925

11. Phosphoglycerate Mutase, EC 5.4.2.1, 5.4.2.11, 5.4.2.12
   D-Glycerate 2-phosphate <-> 3-Phospho-D-glycerate  (cytosol)
   Genes: 1169257.3.2011_33.peg or 1169257.3.302_34.peg
   Rhea 15904; KEGG R01518; MetaNetX MNXR102547

12. Fructose-Bisphosphatase, EC 3.1.3.11
   D-Fructose 1,6-bisphosphate + H2O -> D-Fructose 6-phosphate + phosphate  (cytosol)
   Genes: 1169257.3.2105_9.peg
   MetaNetX MNXR99465

13. Glucose-6-Phosphate Isomerase, EC 5.3.1.9
   D-Glucose 6-phosphate <-> D-Fructose 6-phosphate  (cytosol)
   Genes: 1169257.3.503_27.peg
   MetaNetX MNXR102535

14. Phosphoglucomutase, EC 5.4.2.2, 5.4.2.5, 5.4.2.8
   D-Glucose 1-phosphate <-> D-Glucose 6-phosphate  (cytosol)
   KEGG R08639; MetaNetX MNXR102548

15. Salicin 6 phosphate glucohydrolase, EC 3.2.1.86
   H2O + Salicin 6-phosphate -> 2-(Hydroxymethyl)phenol + beta-D-glucose 6-phosphate  (cytosol)
   Genes: WUO_RS16700
   MetaNetX MNXR54928

16. Arbutin 6-phosphate glucohydrolase, EC 3.2.1.86
   Arbutin 6-phosphate + H2O -> D-Glucose 6-phosphate + Hydroquinone  (cytosol)
   Genes: WUO_RS16700
   MetaNetX MNXR80352

17. Arbutin 6-phosphate glucohydrolase, EC 3.2.1.86
   Arbutin 6-phosphate + H2O -> beta-D-glucose 6-phosphate + Hydroquinone  (cytosol)
   Genes: WUO_RS16700
   MetaNetX MNXR79708

18. alcohol dehydrogenase (ethanol), EC 1.1.1.1, 1.1.1.71
   Ethanol + NAD+ <-> Acetaldehyde + H+ + NADH  (cytosol)
   Genes: WUO_RS16120 or WUO_RS04755
   Rhea 25293; KEGG R00754; MetaNetX MNXR95725

19. Aldehyde Dehydrogenase (Acetaldehyde, NAD), EC 1.2.1.3, 1.2.1.5
   Acetaldehyde + H2O + NAD+ -> Acetate + 2 H+ + NADH  (cytosol)
   Genes: WUO_RS11875 or WUO_RS12770
   Rhea 25297; KEGG R00710; MetaNetX MNXR95749

20. Acetyl Coenzyme A Synthetase, EC 6.2.1.1
   Acetate + ATP + CoA -> Acetyl-CoA + AMP + Diphosphate  (cytosol)
   Genes: WUO_RS10780
   Rhea 23179; KEGG R00235; MetaNetX MNXR95413

21. pyruvate dehydrogenase (dihydrolipoamide) reversible, EC 2.3.1.12
   S-Acetyldihydrolipoamide + CoA <-> Acetyl-CoA + dihydrolipoamide  (cytosol)
   Genes: WUO_RS07275
   MetaNetX MNXR55828

22. pyruvate dehydrogenase (dihydrolipoamide dehydrogenase), EC 1.8.1.4
   dihydrolipoamide + NAD+ -> H+ + lipoamide + NADH  (cytosol)
   Genes: WUO_RS09740 or WUO_RS07280 or WUO_RS04700
   MetaNetX MNXR55548

23. Thiamin diphosphate carboxylase
   Acetaldehyde + Thiamine diphosphate <-> Hydroxy ethyl Thiamin diphosphate  (cytosol)
   Genes: WUO_RS16315
   MetaNetX MNXR73687

24. aldehyde dehydrogenase D glyceraldehyde NAD
   D-Glyceraldehyde + H2O + NAD+ -> D-glycerate + 2 H+ + NADH  (cytosol)
   Genes: WUO_RS12770 or WUO_RS11875

25. 6-phospho-beta-glucosidase, EC 3.2.1.86
   6-Phospho-beta-D-glucosyl-(1,4)-D-glucose + H2O -> D-Glucose 6-phosphate + D-glucose  (cytosol)
   Genes: WUO_RS16700
   MetaNetX MNXR93692

26. aldose 1-epimerase (glucose), reversible, EC 5.1.3.3
   beta D-glucose <-> D-glucose  (cytosol)
   Genes: WUO_RS13830
   MetaNetX MNXR93728

27. Hexokinase (D-Glucose:ATP), EC 2.7.1.1, 2.7.1.2
   ATP + D-glucose -> ADP + D-Glucose 6-phosphate + H+  (cytosol)
   Genes: WUO_RS09880
   Rhea 17828; KEGG R00299; MetaNetX MNXR100612

28. Enolase, EC 4.2.1.11
   D-Glycerate 2-phosphate <-> H2O + Phosphoenolpyruvate  (cytosol)
   Genes: 1169257.3.303_3.peg
   Rhea 10167; KEGG R00658; MetaNetX MNXR97932

29. Pyruvate Kinase, EC 2.7.1.40
   ADP + H+ + Phosphoenolpyruvate -> ATP + Pyruvate  (cytosol)
   Genes: 1169257.3.1316_36.peg
   Rhea 18160; KEGG R00200; MetaNetX MNXR103371

30. L-Lactate Dehydrogenase, EC 1.1.1.27
   L-lactate + NAD+ <-> H+ + NADH + Pyruvate  (cytosol)
   Genes: WUO_RS15120 or WUO_RS16575
   Rhea 23447; KEGG R00703; MetaNetX MNXR101040

31. fructose-1-phosphate kinase, EC 2.7.1.56
   ATP + D-Fructose 1-phosphate -> ADP + D-Fructose 1,6-bisphosphate + H+  (cytosol)
   Genes: WUO_RS13140 and WUO_RS05220
   MetaNetX MNXR2301

32. ATPD-glucose 6-phosphotransferase, EC 2.7.1.1
   ATP + beta D-glucose -> ADP + beta-D-glucose 6-phosphate + H+  (cytosol)
   Genes: WUO_RS09880
   MetaNetX MNXR5673

33. Phosphofructokinase, EC 2.7.1.11
   ATP + D-Tagatose 6-phosphate -> ADP + H+ + D-Tagatose 1,6-biphosphate  (cytosol)
   Genes: (WUO_RS05220 and WUO_RS13140) or WUO_RS10610
   MetaNetX MNXR4173

Genes: WUO_RS16700, WUO_RS10780, WUO_RS08875, WUO_RS16120, WUO_RS04755, WUO_RS11875, WUO_RS12770, 1169257.3.303_3.peg, 1169257.3.1725_5.peg, 1169257.3.2198_4.peg, 1169257.3.2105_9.peg, WUO_RS13140, WUO_RS05220, WUO_RS06625, WUO_RS13830, 1169257.3.1306_15.peg, 1169257.3.1538_12.peg, WUO_RS09880, WUO_RS15120, WUO_RS16575, WUO_RS07275, WUO_RS09740, WUO_RS07280, WUO_RS04700, 1169257.3.1317_22.peg, WUO_RS10610, 1169257.3.503_27.peg, 1169257.3.300_30.peg, 1169257.3.2011_33.peg, 1169257.3.302_34.peg, 1169257.3.1316_36.peg, WUO_RS16315, 1169257.3.301_45.peg

Subsystem: Glycolysis/gluconeogenesis